Pyruvate metabolism in an organism or community that the file does not name
Subsystem of mit1002_rast_omegga.mdl.all_sequential_gf_bio1 (wosnat/alteromonas_curation_feb2025), a genome-scale metabolic model of an organism or community that the file does not name. It holds 9 reactions and 9 genes.
The model file names no subsystems; reactions are grouped by the subsystem or pathway that their identifiers have in BiGG, VMH, KEGG or MetaCyc, so a group may be only a fragment of its pathway.

1. phosphate:oxaloacetate carboxy-lyase (adding phosphate;phosphoenolpyruvate-forming), EC 4.1.1.31
   Phosphate + Oxaloacetate + H+ ⇌ H2O + CO2 + Phosphoenolpyruvate  (cytosol)
   Genes: 3379_gene

2. (S)-Lactate:ferricytochrome-c 2-oxidoreductase, EC 1.1.2.3
   2 Cytochrome c3+ + L-Lactate ⇌ Pyruvate + 2 H+ + 2 Cytochrome c2+  (cytosol)
   Genes: 3221_gene and 3602_gene

3. ATP:pyruvate,water phosphotransferase, EC 2.7.9.2
   H2O + ATP + Pyruvate → Phosphate + AMP + Phosphoenolpyruvate + 3 H+  (cytosol)
   Genes: 1741_gene

4. Acetyl phosphate phosphohydrolase, EC 3.6.1.7
   H2O + Acetylphosphate → Phosphate + Acetate + H+  (cytosol)
   Genes: 272_gene

5. (R)-S-Lactoylglutathione hydrolase, EC 3.1.2.6
   H2O + (R)-S-Lactoylglutathione → GSH + H+ + D-Lactate  (cytosol)
   Genes: 2409_gene

6. acetyl-CoA:glyoxylate C-acetyltransferase (thioester-hydrolysing, carboxymethyl-forming), EC 4.1.3.2, 2.3.3.9
   H2O + Acetyl-CoA + Glyoxalate → CoA + H+ + L-Malate  (cytosol)
   Genes: 2735_gene

7. (S)-malate:NAD+ oxidoreductase (decarboxylating), EC 1.1.1.39, 1.1.1.38
   NAD + L-Malate → NADH + CO2 + Pyruvate  (cytosol)
   Genes: 439_gene

8. (S)-Malate:NADP+ oxidoreductase(oxaloacetate-decarboxylating), EC 1.1.1.40
   NADP + L-Malate → NADPH + CO2 + Pyruvate  (cytosol)
   Genes: 3548_gene

9. (S)-lactate acetaldehyde-lyase (formate-forming), EC 4.1.2.36
   L-Lactate → Formate + Acetaldehyde  (cytosol)

Genes: 1741_gene, 3379_gene, 3221_gene, 3602_gene, 439_gene, 272_gene, 3548_gene, 2409_gene, 2735_gene